1798.4 (emmamglass/ProbioticsAndWomensHealth): Nitrotoluene degradation
Organism: Mycobacterium triviale
4 reactions and 2 genes.
The model file names no subsystems; reactions are grouped by the subsystem or pathway that their identifiers have in BiGG, VMH, KEGG or MetaCyc, so a group may be only a fragment of its pathway.
The model names genes by KEGG entries, such as care:LT85_0244. These are probably homologs, not this organism's own genes.

- Trinitrotoluene + 2 NADPH + 2 H+ <-> 4-Hydroxylamino-2,6-dinitrotoluene + H2O + 2 NADP in the cytosol. rxn07804 (EC 1.-.-.-), encoded by care:LT85_0244.
- 2 NADH + 2 H+ + Trinitrotoluene <-> H2O + 2 NAD + 4-Hydroxylamino-2,6-dinitrotoluene in the cytosol. rxn07807 (EC 1.-.-.-), encoded by care:LT85_0244.
- 2 NADH + 2 H+ + Trinitrotoluene <-> 2-Hydroxylamino-4,6-dinitrotoluene + H2O + 2 NAD in the cytosol. rxn07832 (EC 1.-.-.-), encoded by care:LT85_0244.
- 2,4-Diamino-6-nitrotoluene + Acetyl-CoA -> 4-Acetamido-2-amino-6-nitrotoluene + CoA in the cytosol. acetyl-CoA:2,4-diamino-6-nitrotoluene N-acetyltransferase (EC 2.3.1.5), encoded by mkr:MKOR_28740.